AGORA2 Lachnoclostridium nov ERR2230132: Ascorbate and aldarate metabolism
Organism: Lachnoclostridium nov ERR2230132
4 reactions and 4 genes.
Reactions are grouped by the subsystem they have in other AGORA2 strains.

1. L-ascorbate 6-phosphate lactonase (ASCBPL), EC 3.1.1.-
   L-ascorbate-6-phosphate + Water → 3-keto-L-gulonate-6-phosphate + proton  (cytoplasm)
   Genes: ERR2230132.contigs.RAST.CDS.2418

2. galactarate dehydratase (GALCTD), EC 4.2.1.42
   D-Galactarate → 5-Dehydro-4-deoxy-D-glucarate + Water  (cytoplasm)
   Genes: ERR2230132.contigs.RAST.CDS.3046

3. glucarate dehydratase (GLCRD), EC 4.2.1.40
   D-glucarate(2-) → 5-Dehydro-4-deoxy-D-glucarate + Water  (cytoplasm)
   Genes: ERR2230132.contigs.RAST.CDS.3795 or ERR2230132.contigs.RAST.CDS.3794

4. D-glucarate hydro-lyase (GLCRHL), EC 4.2.1.40
   D-glucarate(2-) → 2-Dehydro-3-deoxy-D-glucarate + Water  (cytoplasm)
   Genes: ERR2230132.contigs.RAST.CDS.3795 or ERR2230132.contigs.RAST.CDS.3794